KBase model GCF_000013945.1: Glyoxylate and dicarboxylate metabolism
Organism: Leptospira borgpetersenii serovar Hardjo-bovis str. L550
4 reactions and 4 genes.
The model file names no subsystems; reactions are grouped by the subsystem or pathway that their identifiers have in BiGG, VMH, KEGG or MetaCyc, so a group may be only a fragment of its pathway.

1. aldehyde dehydrogenase (glyoxylate, NAD)
   H2O + NAD + Glyoxalate <-> NADH + 2 H+ + Oxalate  (cytosol)
   Genes: LBL_RS14525

2. hydrogen-peroxide:hydrogen-peroxide oxidoreductase, EC 1.11.1.21, 1.11.1.6
   2 H2O2 -> 2 H2O + O2  (cytosol)
   Genes: LBL_RS10085

3. L-Glutamate:ferredoxin oxidoreductase (transaminating), EC 1.4.7.1
   2 L-Glutamate + 2 Oxidizedferredoxin <-> 2-Oxoglutarate + L-Glutamine + 2 H+ + 2 Reducedferredoxin  (cytosol)
   Genes: LBL_RS18085

4. 2-Phosphoglycolate phosphohydrolase, EC 3.1.3.18
   H2O + 2-Phosphoglycolate -> Phosphate + Glycolate  (cytosol)
   Genes: LBL_RS05860